Fatty acid biosynthesis in Clostridioides difficile BI1
Subsystem of Clostridioides_4 (cgj-tang/MAMBO_MCMC_run), a genome-scale metabolic model of Clostridioides difficile BI1. It holds 18 reactions and 7 genes.
The model file names no subsystems; reactions are grouped by the subsystem or pathway that their identifiers have in BiGG, VMH, KEGG or MetaCyc, so a group may be only a fragment of its pathway.

1. Acyl carrier protein acetyltransferase (rxn05458_c0)
   CoA + H+ + hexadecanoyl-acp ⇌ Palmitoyl-CoA + ACP  (cytosol_0)
   Genes: fig|699034.5.peg.1095

2. Malonyl CoA acyl carrier protein S malonyltransferase (rxn05465_c0), EC 2.3.1.39, 2.3.1.85, 2.3.1.86
   H+ + Malonyl-CoA + ACP ⇌ CoA + Malonyl-acyl-carrierprotein-  (cytosol_0)
   Genes: fig|699034.5.peg.1095

3. butyryl acyl carrier protein malonyl acyl carrier protein C acyltransferase decarboxylating (rxn05346_c0), EC 2.3.1.179, 2.3.1.180, 2.3.1.41
   Butyryl-ACP + Malonyl-acyl-carrierprotein- → CO2 + 3-Oxohexanoyl-[acp] + ACP  (cytosol_0)
   Genes: (fig|699034.5.peg.1093) and (fig|699034.5.peg.1098)

4. (3R)-3-Hydroxyhexanoyl-[acyl-carrier-protein]:NADP+ oxidoreductase (rxn05337_c0), EC 1.1.1.100, 2.3.1.85, 2.3.1.86
   NADP + D-3-Hydroxyhexanoyl-[acp] ⇌ NADPH + 3-Oxohexanoyl-[acp]  (cytosol_0)
   Genes: (fig|699034.5.peg.76) or (fig|699034.5.peg.1096) or (fig|699034.5.peg.2580)

5. acetyl-CoA:[acyl-carrier-protein] S-acetyltransferase (rxn05349_c0), EC 2.3.1.179, 2.3.1.180, 2.3.1.38
   Acetyl-CoA + ACP ⇌ CoA + Acetyl-ACP  (cytosol_0)
   Genes: (fig|699034.5.peg.1098) and (fig|699034.5.peg.1093)

6. Acyl acyl carrier protein malonyl acyl carrier protein C acyltransferase decarboxylating (rxn05347_c0), EC 2.3.1.179, 2.3.1.180, 2.3.1.41
   Malonyl-acyl-carrierprotein- + Acetyl-ACP → CO2 + Acetoacetyl-ACP + ACP  (cytosol_0)
   Genes: (fig|699034.5.peg.1098) and (fig|699034.5.peg.1093)

7. (3R)-3-Hydroxybutanoyl-[acyl-carrier protein]:NADP+ oxidoreductase (rxn05339_c0), EC 1.1.1.100, 2.3.1.85, 2.3.1.86
   NADP + (R)-3-Hydroxybutanoyl-[acyl-carrier protein] ⇌ NADPH + Acetoacetyl-ACP  (cytosol_0)
   Genes: (fig|699034.5.peg.76) or (fig|699034.5.peg.1096) or (fig|699034.5.peg.2580)

8. hexanoyl acyl carrier protein malonyl acyl carrier protein C acyltransferase decarboxylating (rxn05350_c0), EC 2.3.1.179, 2.3.1.180, 2.3.1.41
   H+ + Hexanoyl-ACP + Malonyl-acyl-carrierprotein- → CO2 + 3-oxooctanoyl-acp + ACP  (cytosol_0)
   Genes: (fig|699034.5.peg.1098) and (fig|699034.5.peg.1093)

9. (3R)-3-Hydroxyoctanoyl-[acyl-carrier-protein]:NADP+ oxidoreductase (rxn05341_c0), EC 1.1.1.100, 2.3.1.85, 2.3.1.86
   NADP + (R)-3-Hydroxyoctanoyl-[acyl-carrier protein] ⇌ NADPH + H+ + 3-oxooctanoyl-acp  (cytosol_0)
   Genes: (fig|699034.5.peg.2580) or (fig|699034.5.peg.1096) or (fig|699034.5.peg.76)

10. Decanoyl acyl carrier protein malonyl acyl carrier protein C acyltransferase decarboxylating (rxn05348_c0), EC 2.3.1.179, 2.3.1.180, 2.3.1.41
   Decanoyl-ACP + Malonyl-acyl-carrierprotein- → CO2 + 3-oxododecanoyl-acp + ACP  (cytosol_0)
   Genes: (fig|699034.5.peg.1098) and (fig|699034.5.peg.1093)

11. (3R)-3-Hydroxydodecanoyl-[acyl-carrier-protein]:NADP+ oxidoreductase (rxn05340_c0), EC 1.1.1.100, 2.3.1.85, 2.3.1.86
   NADP + D-3-Hydroxydodecanoyl-[acp] ⇌ NADPH + 3-oxododecanoyl-acp  (cytosol_0)
   Genes: (fig|699034.5.peg.2580) or (fig|699034.5.peg.1096) or (fig|699034.5.peg.76)

12. dodecanoyl acyl carrier protein malonyl acyl carrier protein C acyltransferase decarboxylating (rxn05345_c0), EC 2.3.1.179, 2.3.1.180, 2.3.1.41
   Dodecanoyl-ACP + Malonyl-acyl-carrierprotein- → CO2 + 3-oxotetradecanoyl-acp + ACP  (cytosol_0)
   Genes: (fig|699034.5.peg.1093) and (fig|699034.5.peg.1098)

13. 3R 3 Hydroxytetradecanoyl acyl carrier protein NADP oxidoreductase (rxn05342_c0), EC 1.1.1.100, 2.3.1.85, 2.3.1.86
   NADP + HMA ⇌ NADPH + 3-oxotetradecanoyl-acp  (cytosol_0)
   Genes: (fig|699034.5.peg.76) or (fig|699034.5.peg.1096) or (fig|699034.5.peg.2580)

14. Tetradecanoyl acyl carrier protein malonyl acyl carrier protein C acyltransferase decarboxylating (rxn05344_c0), EC 2.3.1.179, 2.3.1.180, 2.3.1.41
   Myristoyl-ACP + Malonyl-acyl-carrierprotein- → CO2 + 3-oxohexadecanoyl-acp + ACP  (cytosol_0)
   Genes: (fig|699034.5.peg.1093) and (fig|699034.5.peg.1098)

15. (3R)-3-Hydroxypalmitoyl-[acyl-carrier-protein]:NADP+ oxidoreductase (rxn05336_c0), EC 1.1.1.100, 2.3.1.85, 2.3.1.86
   NADP + R-3-hydroxypalmitoyl-acyl-carrierprotein- ⇌ NADPH + 3-oxohexadecanoyl-acp  (cytosol_0)
   Genes: (fig|699034.5.peg.2580) or (fig|699034.5.peg.1096) or (fig|699034.5.peg.76)

16. Octanoyl acyl carrier protein malonyl acyl carrier protein C acyltransferase decarboxylating (rxn05343_c0), EC 2.3.1.179, 2.3.1.180, 2.3.1.41
   Octanoyl-ACP + Malonyl-acyl-carrierprotein- → CO2 + 3-oxodecanoyl-acp + ACP  (cytosol_0)
   Genes: (fig|699034.5.peg.1098) and (fig|699034.5.peg.1093)

17. (3R)-3-Hydroxydecanoyl-[acyl-carrier-protein]:NADP+ oxidoreductase (rxn05338_c0), EC 1.1.1.100, 2.3.1.85, 2.3.1.86
   NADP + (R)-3-Hydroxydecanoyl-[acyl-carrier protein] ⇌ NADPH + H+ + 3-oxodecanoyl-acp  (cytosol_0)
   Genes: (fig|699034.5.peg.1096) or (fig|699034.5.peg.2580) or (fig|699034.5.peg.76)

18. Palmitate:CoA ligase (AMP-forming) (rxn00947_c0), EC 6.2.1.3
   ATP + CoA + Palmitate → PPi + AMP + H+ + Palmitoyl-CoA  (cytosol_0)
   Genes: fig|699034.5.peg.2932

Genes: fig|699034.5.peg.1093, fig|699034.5.peg.1098, fig|699034.5.peg.1095, fig|699034.5.peg.2580, fig|699034.5.peg.1096, fig|699034.5.peg.76, fig|699034.5.peg.2932